Cardiolipin Biosynthesis CL(20:5(5Z,8Z,11Z,14Z,17Z)/18:2(9Z,12Z)/16:0/20:4(5Z,8Z,11Z,14Z)) (SMP0243061)

Organism: Homo sapiens
Category: Metabolite Pathway / Metabolic

Summary:
Cardiolipin (CL) is an important component of the inner mitochondrial membrane where it constitutes about 20% of the total lipid composition. It is essential for the optimal function of numerous enzymes that are involved in mitochondrial energy metabolism (Wikipedia). Cardiolipin biosynthesis occurs mainly in the mitochondria, but there also exists an alternative synthesis route for CDP-diacylglycerol that takes place in the endoplasmic reticulum. This second route may supplement this pathway. All membrane-localized enzymes are coloured dark green in the image. First, dihydroxyacetone phosphate (or glycerone phosphate) from glycolysis is used by the cytosolic enzyme glycerol-3-phosphate dehydrogenase [NAD(+)] to synthesize sn-glycerol 3-phosphate. Second, the mitochondrial outer membrane enzyme glycerol-3-phosphate acyltransferase esterifies an acyl-group to the sn-1 position of sn-glycerol 3-phosphate to form 1-acyl-sn-glycerol 3-phosphate (lysophosphatidic acid or LPA). Third, the enzyme 1-acyl-sn-glycerol-3-phosphate acyltransferase converts LPA into phosphatidic acid (PA or 1,2-diacyl-sn-glycerol 3-phosphate) by esterifying an acyl-group to the sn-2 position of the glycerol backbone. PA is then transferred to the inner mitochondrial membrane to continue cardiolipin synthesis. Fourth, magnesium-dependent phosphatidate cytidylyltransferase catalyzes the conversion of PA into CDP-diacylglycerol. Fifth, CDP-diacylglycerol--glycerol-3-phosphate 3-phosphatidyltransferase synthesizes phosphatidylglycerophosphate (PGP). Sixth, phosphatidylglycerophosphatase and protein-tyrosine phosphatase dephosphorylates PGP to form phosphatidylglycerol (PG). Last, cardiolipin synthase catalyzes the synthesis of cardiolipin by transferring a phosphatidyl group from a second CDP-diacylglycerol to PG. It requires a divalent metal cation cofactor.

Proteins:
Glycerol-3-phosphate dehydrogenase [NAD(+)], cytoplasmic (GPD1, P21695); 1-Acyl-sn-glycerol-3-phosphate acyltransferase epsilon (AGPAT5, Q9NUQ2); Phosphatidate cytidylyltransferase 2 (CDS2, O95674); CDP-diacylglycerol--glycerol-3-phosphate 3-phosphatidyltransferase, mitochondrial (PGS1, Q32NB8); Phosphatidylglycerophosphatase and protein-tyrosine phosphatase 1 (PTPMT1, Q8WUK0); Cardiolipin synthase (CRLS1, Q9UJA2); Glycerol-3-phosphate acyltransferase

Genes in the diagram:
GPAM

Metabolites:
CDP-DG(16:0/20:4(5Z,8Z,11Z,14Z)); Coenzyme A; Cytidine monophosphate; Cytidine triphosphate; Dihydroxyacetone phosphate; Eicosapentaenoyl-CoA; Glycerol 3-phosphate; Hydrogen Ion; Linoleoyl-CoA; LysoPA(20:5(5Z,8Z,11Z,14Z,17Z)/0:0); NAD; NADH; PA(20:5(5Z,8Z,11Z,14Z,17Z)/18:2(9Z,12Z)); PG(16:0/16:0); Phosphate; Pyrophosphate; Water

Reactions among these elements:
1. Dihydroxyacetone phosphate + NADH => Glycerol 3-phosphate + NAD; enzyme: Glycerol-3-phosphate dehydrogenase [NAD(+)], cytoplasmic (GPD1)
2. Eicosapentaenoyl-CoA + Glycerol 3-phosphate => Coenzyme A + LysoPA(20:5(5Z,8Z,11Z,14Z,17Z)/0:0); enzyme: Glycerol-3-phosphate acyltransferase (GPAM)

References:
PMID 16678169, PMID 21173190, PMID 22409430, PMID 18238778, PMID 24549054, PMID 7772607, PMID 14702039, PMID 17974005